One subsystem of AGORA2 Campylobacter coli LMG 9853, a genome-scale metabolic model of Campylobacter coli LMG 9853, version 2.01: 4 reactions and 3 genes.

reaction | equation | compartment | EC | gene rule | PMID
Chloramphenicol Microbiota nitroreduction | Chloramphenicol + H+ + NADPH <-> H2O + NADP+ + Nitrosochloramphenicol | cytosol | - | 887307.3.628.peg or 887307.3.629.peg or 887307.3.630.peg | -
Cytochrome Cbb3 oxidase (Ubiquinol), periplasmatic | 4 H+ [cytosol] + 0.5 O2 [cytosol] + Ubiquinol-8 [cytosol] -> H2O [cytosol] + 4 H+ [periplasm] + Ubiquinone-8 [cytosol] | several | - | - | -
Clonazepam Microbiota nitroreduction | Clonazepam + 3 H+ + 3 NADPH <-> 7-Aminoclonazepam + 2 H2O + 3 NADP+ | cytosol | - | 887307.3.628.peg or 887307.3.629.peg or 887307.3.630.peg | -
Nitrazepam Microbiota nitroreduction | 3 H+ + 3 NADPH + Nitrazepam, Benzalin, Neozepam <-> 7-Amino Nitrozepam + 2 H2O + 3 NADP+ | cytosol | - | 887307.3.628.peg or 887307.3.629.peg or 887307.3.630.peg | -

Subsystem: Drug metabolism